AGORA2 Streptococcus sanguinis SK150: CoA synthesis
Organism: Streptococcus sanguinis SK150
10 reactions and 12 genes.

1. 2 dehydropantoate formaldehyde lyase 3 methyl 2 oxobutanoate forming
   2-Dehydropantoate <-> 3-methyl-2-oxobutanoate + formaldehyde  (cytosol)
   Genes: WP_002894335.1

2. acyl-carrier protein synthase, EC 2.7.8.7
   apoprotein + CoA -> acyl carrier protein + H+ + adenosine 3,5-bismonophosphate(4-)  (cytosol)
   Genes: HMPREF9383_RS01830 or (HMPREF9383_RS04235 or WP_002909864.1)

3. 2 dehydropantoate 2 reductase, EC 1.1.1.169
   2-Dehydropantoate + H+ + NADPH <-> NADP+ + (R)-Pantoate  (cytosol)
   Genes: HMPREF9383_RS08295 or WP_002893657.1

4. Pantothenate Kinase, EC 2.7.1.33
   ATP + (R)-Pantothenate -> D-4-Phosphopantothenate + ADP + H+  (cytosol)
   Genes: 888811.3.1410_8.peg

5. Phosphopantothenate-Cysteine Ligase, EC 6.3.2.-, 6.3.2.5
   D-4-Phosphopantothenate + ATP + L-cysteine -> N-((R)-4-Phosphopantothenoyl)-L-cysteine + AMP + H+ + Diphosphate  (cytosol)
   Genes: HMPREF9383_RS04930

6. Phosphopantothenoylcysteine Decarboxylase, EC 4.1.1.36
   N-((R)-4-Phosphopantothenoyl)-L-cysteine + H+ -> CO2 + Pantetheine 4-phosphate  (cytosol)
   Genes: 888811.3.1250.peg

7. Phosphopantetheine Adenylyltransferase (Ec 2.7.7.3)
   ATP + H+ + Pantetheine 4-phosphate -> Dephospho-CoA + Diphosphate  (cytosol)
   Genes: 888811.3.1808_15.peg

8. Dephospho Coenzyme A Kinase, EC 2.7.1.24
   ATP + Dephospho-CoA -> ADP + CoA + H+  (cytosol)
   Genes: 888811.3.890_12.peg

9. ATP:Pantothenate 4-Phosphotransferase, EC 2.7.1.33
   ATP + pantetheine <-> ADP + H+ + Pantetheine 4-phosphate  (cytosol)
   Genes: 888811.3.1410_8.peg

10. (R)-4-Phosphopantothenate:L-Cysteine Ligase Ec:6.3.2.5
   D-4-Phosphopantothenate + CTP + L-cysteine -> N-((R)-4-Phosphopantothenoyl)-L-cysteine + CMP + H+ + Diphosphate  (cytosol)
   Genes: 888811.3.1251.peg